Phosphatidylcholine Biosynthesis PC(15:1(9Z)/16:1(11Z)) (SMP0002586, PW002856)

Organism: Saccharomyces cerevisiae
Category: Metabolite Pathway / Metabolic

Steps:
1. PE(15:1(9Z)/16:1(11Z)) + S-Adenosylmethionine => PE-NMe(15:1(9Z)/16:1(11Z)) + S-Adenosylhomocysteine + Hydrogen Ion; catalysed by Phosphatidylethanolamine N-methyltransferase (CHO2); EC 2.1.1.17
2. PE-NMe(15:1(9Z)/16:1(11Z)) + S-Adenosylmethionine => S-Adenosylhomocysteine + PE-NMe2(15:1(9Z)/16:1(11Z)) + Hydrogen Ion; catalysed by Phosphatidyl-N-methylethanolamine N-methyltransferase (OPI3); EC 2.1.1.17,2.1.1.71
3. PE-NMe2(15:1(9Z)/16:1(11Z)) + S-Adenosylmethionine => S-Adenosylhomocysteine + PC(15:1(9Z)/16:1(11Z)) + Hydrogen Ion; catalysed by Phosphatidyl-N-methylethanolamine N-methyltransferase (OPI3)

Proteins:
Phosphatidyl-N-methylethanolamine N-methyltransferase (OPI3, P05375); Phosphatidylethanolamine N-methyltransferase (CHO2, P05374)

Metabolites:
Hydrogen Ion; PC(15:1(9Z)/16:1(11Z)); PE(15:1(9Z)/16:1(11Z)); PE-NMe(15:1(9Z)/16:1(11Z)); PE-NMe2(15:1(9Z)/16:1(11Z)); S-Adenosylhomocysteine; S-Adenosylmethionine

Description:
Phosphatidyl ethanolamine reacts with S-adenosylmethionine through a phosphatdylethanolamine N-methyltransferase resulting in the release of hydrogen ion and S-adenosylhomocysteine an a PE-NMe. The PE-NMe reacts with S'-adenosylmethionine through a phosphotidyl-N-methylethanolamine N-methyltransferase resulting in the release of hydrogen ion, s-adenosylhomocysteine and PE-NMe2. The PE-NMe2 reacts with s-adenosylmethionine through a phosphotidyl-N-methylethanolamine N-methyltransferase resuilting in the release of hydrogen ion, s-adenosylhomocysteine and PC

References:
PMID 20656373, PMID 11115895, PMID 16246068, PMID 8585325, PMID 2445736, PMID 9169869, PMID 8840504, PMID 8641269